toluene degradation to benzoate in an organism or community that the file does not name
Subsystem of GCA_006742065.1 (dienerlab/2026_strain_course), a genome-scale metabolic model of an organism or community that the file does not name. It holds 8 reactions and 7 genes.

- H2O + NAD + p-Hydroxybenzaldehyde ⇌ 2 H+ + NADH + 4-Hydroxybenzoate in the cytosol. 4-hydroxybenzaldehyde:NAD+ oxidoreductase (EC 1.2.1.28), encoded by AP019716_1_1347 or AP019716_1_2358.
- H2O + NAD + Benzaldehyde ⇌ 2 H+ + NADH + Benzoate in the cytosol. Benzaldehyde:NAD+ oxidoreductase (EC 1.2.1.29), encoded by AP019716_1_1347 or AP019716_1_2358.
- NAD + 2-phenylethanol ⇌ H+ + NADH + alpha-Tolualdehyde in the cytosol. Phenylethylalcohol:NAD+ oxidoreductase (EC 1.1.1.1), encoded by AP019716_1_3417 or AP019716_1_3419 or AP019716_1_3423 or AP019717_1_248 or AP019717_1_443.
- NAD + Tyrosol ⇌ H+ + NADH + 4-Hydroxyphenylacetaldehyde in the cytosol. 4-Hydroxyphenylethanol:NAD+ oxidoreductase (EC 1.1.1.1), encoded by AP019716_1_3417 or AP019716_1_3419 or AP019716_1_3423 or AP019717_1_248 or AP019717_1_443.
- H2O + NADP + p-Tolualdehyde ⇌ 2 H+ + NADPH + Toluate in the cytosol. p-Methylbenzaldehyde:NADP+ oxidoreductase (EC 1.2.1.7), encoded by AP019716_1_1347.
- H2O + NADP + o-Tolualdehyde ⇌ 2 H+ + NADPH + o-Toluate in the cytosol. rxn03934 (EC 1.2.1.7), encoded by AP019716_1_1347.
- H2O + NADP + m-Tolualdehyde ⇌ 2 H+ + NADPH + m-toluate in the cytosol. rxn03935 (EC 1.2.1.7), encoded by AP019716_1_1347.
- H2O + NAD + 3-Hydroxybenzaldehyde ⇌ 2 H+ + NADH + 3-Hydroxybenzoate in the cytosol. 3-hydroxybenzaldehyde:NAD+ oxidoreductase (EC 1.2.1.28), encoded by AP019716_1_1347 or AP019716_1_2358.

Genes: AP019716_1_1347, AP019716_1_2358, AP019716_1_3417, AP019716_1_3419, AP019716_1_3423, AP019717_1_248, AP019717_1_443